A KEGG organism pathway
Organism: Vibrio cholerae O1 M66-2 (Prokaryotes > Bacteria > other Gammaproteobacteria > Vibrio)
Genes are placed on KEGG's reference pathway by orthology. The organism may not use every step.

## Reaction sequence 1 (genes listed for only part of it)
1) Pyruvate => (R)-2-Methylmalate. Reaction R07399. No gene is listed for this step.
2) (R)-2-Methylmalate <=> 2-Methylmaleate. (R)-2-Methylmalate <=> 2-Methylmaleate + H2O (R03896, EC 4.2.1.35). Catalysed by 3-isopropylmalate/(R)-2-methylmalate dehydratase large subunit: leuC (VCM66_2414); 3-isopropylmalate/(R)-2-methylmalate dehydratase small subunit: leuD (VCM66_2415).
3) 2-Methylmaleate <=> D-erythro-3-Methylmalate. 2-Methylmaleate + H2O <=> D-erythro-3-Methylmalate (R03898, EC 4.2.1.35). Catalysed by 3-isopropylmalate/(R)-2-methylmalate dehydratase large subunit: leuC; 3-isopropylmalate/(R)-2-methylmalate dehydratase small subunit: leuD.
4) D-erythro-3-Methylmalate <=> 2-Oxobutanoate. 2-Oxobutanoate + CO2 + NADH + H+ <=> D-erythro-3-Methylmalate + NAD+ (R00994, EC 1.1.1.85). Catalysed by 3-isopropylmalate dehydrogenase: leuB (VCM66_2413).

## Further reactions
  Pyruvate => (S)-2-Acetolactate. (S)-2-Acetolactate + CO2 <=> 2 Pyruvate (R00226, EC 2.2.1.6). Catalysed by acetolactate synthase I/II/III large subunit: ilvI (VCM66_2405), ilvG (VCM66_0031), alsS (VCM66_1530); acetolactate synthase I/III small subunit: ilvH (VCM66_2404); acetolactate synthase II small subunit: ilvM (VCM66_0030).
  (S)-2-Acetolactate => (R)-Acetoin. (S)-2-Acetolactate <=> (R)-Acetoin + CO2 (R02948, EC 4.1.1.5). Catalysed by acetolactate decarboxylase: aldC (VCM66_1529).
  Itaconate <=> Itaconyl-CoA. ATP + Itaconate + CoA <=> ADP + Orthophosphate + Itaconyl-CoA (R02404, EC 6.2.1.5). Catalysed by succinyl-CoA synthetase alpha subunit: sucD (VCM66_2008); succinyl-CoA synthetase beta subunit: sucC (VCM66_2009).

## Compounds on the reference map, across all species
Pyruvate; Acetyl-CoA; L-Glutamate; 2-Oxoglutarate; Acetate; Glyoxylate; Propanoyl-CoA; 2-Oxobutanoate; cis-Aconitate; Itaconate; Itaconyl-CoA; 4-Methylene-L-glutamate; (R)-Acetoin; (3S)-Citramalyl-CoA; 4-Methylene-L-glutamine; Mesaconate; 2-Methylmaleate; trans-Aconitate; (R)-2-Methylmalate; (S)-2-Methylmalate; 2-Hydroxyglutarate; Propanoyl phosphate; L-threo-3-Methylaspartate; (S)-2-Acetolactate; L-erythro-3-Methylmalyl-CoA; 2-Methylfumaryl-CoA; L-threo-3-Methylmalate; Methyloxaloacetate; D-threo-3-Methylmalate; D-erythro-3-Methylmalate; Parapyruvate; 4-Hydroxy-4-methylglutamate; 4-Methylene-2-oxoglutarate; 4-Methyl-L-glutamate; 2-Hydroxyparaconate

This pathway is C5-Branched dibasic acid metabolism - Vibrio cholerae O1 M66-2.
KEGG pathway vcm00660
Class: Metabolism > Carbohydrate metabolism

## Related pathways
  Glycolysis / Gluconeogenesis; Citrate cycle (TCA cycle); Alanine, aspartate and glutamate metabolism; Valine, leucine and isoleucine biosynthesis; Pyruvate metabolism; Propanoate metabolism; Nicotinate and nicotinamide metabolism
